One subsystem of Gut microbiome atlas model msp_0016, a genome-scale metabolic model of Bacteroides plebeius (metagenomic species pangenome msp_0016): 7 reactions.
The model file names no subsystems; reactions are grouped by the subsystem or pathway that their identifiers have in BiGG, VMH, KEGG or MetaCyc, so a group may be only a fragment of its pathway.

- H2O + Selenomethionine <-> NH3 + 2-Oxobutyrate + Methaneselenol in the cytosol. Selenomethionine methanethiol-lyase (deaminating) (EC 4.4.1.11), no gene assigned.
- ATP + Selenate <-> PPi + Adenylylselenate in the cytosol. ATP:sulfate adenylyltransferase (EC 2.7.7.4), no gene assigned.
- Selenocysteine + O-Succinylhomoserine <-> Succinate + H+ + Selenocystathionine in the cytosol. O-Succinyl-L-homoserine succinate-lyase (adding cysteine) (EC 2.5.1.48), no gene assigned.
- H2O + Selenocystathionine -> NH3 + Pyruvate + Selenohomocysteine in the cytosol. Selenocystathionine L-homocysteine-lyase (deaminating) (EC 4.4.1.8), no gene assigned.
- Selenocysteine + O-Phosphorylhomoserine <-> Phosphate + H+ + Selenocystathionine in the cytosol. O-Phosphorylhomoserine succinate-lyase (adding cysteine) (EC 2.5.1.48), no gene assigned.
- 2 H+ + Selenophosphate + L-Seryl-tRNA(Sec) <-> Phosphate + L-Selenocysteinyl-tRNA(Sec) in the cytosol. selenocysteine synthase (EC 2.9.1.1), no gene assigned.
- 3 NADPH + 3 H+ + Selenite -> 3 H2O + 3 NADP + Selenide in the cytosol. Hydrogen selenide:NADP+ oxidoreductase (EC 1.8.1.-), no gene assigned.

Subsystem: Selenocompound metabolism